LPlantarum (Anna-cell/mimeco): glycogen degradation I
Organism: an organism or community that the file does not name
20 reactions and 11 genes.

- H2O + Sucrose → D-Glucose + D-Fructose in the cytosol. sucrose glucohydrolase (EC 3.2.1.26, 3.2.1.48), encoded by WP_003641769.1 or WP_003641784.1 or WP_003641787.1 or WP_003642449.1 or WP_003643684.1 or WP_003643704.1 or WP_022638380.1 or WP_022638496.1.
- D-Glucose + ATP → H+ + ADP + D-glucose-6-phosphate in the cytosol. ATP:D-glucose 6-phosphotransferase (EC 2.7.1.1, 2.7.1.2), encoded by WP_003644304.1.
- Glucose-1-phosphate ⇌ D-glucose-6-phosphate in the cytosol. alpha-D-Glucose 1-phosphate 1,6-phosphomutase (EC 5.4.2.2, 2.7.5.1), encoded by WP_003646085.1.
- Ribose 1-phosphate ⇌ ribose-5-phosphate in the cytosol. D-Ribose 1,5-phosphomutase (EC 5.4.2.2, 2.7.5.1), encoded by WP_003646085.1.
- alpha-D-Hexose 1-phosphate ⇌ alpha-D-Hexose 6-phosphate in the cytosol. alpha-D-Hexose 1-phosphate 1,6-phosphomutase (EC 5.4.2.2, 2.7.5.1), encoded by WP_003646085.1.
- H2O + Amylotriose → Maltose + D-Glucose in the cytosol. Maltodextrin glucosidase (maltotriose) (EC 3.2.1.20), encoded by WP_003641769.1 or WP_003641784.1 or WP_003641787.1 or WP_003642449.1 or WP_003643704.1 or WP_022638380.1 or WP_022638496.1.
- H2O + Maltose → 2 D-Glucose in the cytosol. maltose glucohydrolase (EC 3.2.1.20), encoded by WP_003641769.1 or WP_003641784.1 or WP_003641787.1 or WP_003642449.1 or WP_003643704.1 or WP_022638380.1 or WP_022638496.1.
- Phosphate + Starch → Glucose-1-phosphate + Amylose in the cytosol. 1,4-alpha-D-Glucan:orthophosphate alpha-D-glucosyltransferase (EC 2.4.1.1), encoded by WP_003643612.1.
- Phosphate + branching glycogen ⇌ Glucose-1-phosphate + glycogen(n-1)branch in the cytosol. glycogen phosphorylase (EC 2.4.1.1), encoded by WP_003643612.1.
- Glucose-1-phosphate ⇌ beta-D-Glucose 6-phosphate in the cytosol. alpha-D-glucose 1,6-phosphomutase (EC 5.4.2.2, 2.7.5.1), encoded by WP_003646085.1.
- 5 H2O + Dextrin → 6 D-Glucose in the cytosol. Maltodextrin glucosidase (dextrin) (EC 3.2.1.20), encoded by WP_003641769.1 or WP_003641784.1 or WP_003641787.1 or WP_003642449.1 or WP_003643704.1 or WP_022638380.1 or WP_022638496.1.
- H2O + alpha-Maltose → 2 ALPHA-D-GLUCOSE in the cytosol. maltose glucohydrolase (EC 3.2.1.20), encoded by WP_003641769.1 or WP_003641784.1 or WP_003641787.1 or WP_003642449.1 or WP_003643704.1 or WP_022638380.1 or WP_022638496.1.
- ATP + ALPHA-D-GLUCOSE → H+ + ADP + 6-O-phosphonato-alpha-D-glucopyranose in the cytosol. ATP:alpha-D-glucose 6-phosphotransferase (EC 2.7.1.1, 2.7.1.2), encoded by WP_003644304.1.
- H2O + beta-Maltose → 2 ALPHA-D-GLUCOSE in the cytosol. maltose glucohydrolase (EC 3.2.1.20), encoded by WP_003641769.1 or WP_003641784.1 or WP_003641787.1 or WP_003642449.1 or WP_003643704.1 or WP_022638380.1 or WP_022638496.1.
- H2O + Sucrose → beta-D-Glucose + D-Fructose in the cytosol. sucrose glucohydrolase (EC 3.2.1.20), encoded by WP_003641769.1 or WP_003641784.1 or WP_003641787.1 or WP_003642449.1 or WP_003643704.1 or WP_022638380.1 or WP_022638496.1.
- beta-D-Glucose + ATP → H+ + ADP + beta-D-Glucose 6-phosphate in the cytosol. ATP:beta-D-glucose 6-phosphotransferase (EC 2.7.1.1, 2.7.1.2), encoded by WP_003644304.1.
- H2O + Sucrose → D-Fructose + ALPHA-D-GLUCOSE in the cytosol. sucrose glucohydrolase (EC 3.2.1.20), encoded by WP_003641769.1 or WP_003641784.1 or WP_003641787.1 or WP_003642449.1 or WP_003643704.1 or WP_022638380.1 or WP_022638496.1.
- Ribose 1-phosphate ⇌ alpha-D-Ribose 5-phosphate in the cytosol. D-Ribose 1,5-phosphomutase (EC 5.4.2.2, 2.7.5.1), encoded by WP_003646085.1.
- Phosphate + Dextrin → Glucose-1-phosphate + Amylose in the cytosol. R06185 (EC 2.4.1.1), encoded by WP_003643612.1.
- 3 H2O + Maltodextrin → 4 D-Glucose in the cytosol. maltodextrin glucosidase (EC 3.2.1.20), encoded by WP_003641769.1 or WP_003641784.1 or WP_003641787.1 or WP_003642449.1 or WP_003643704.1 or WP_022638380.1 or WP_022638496.1.